Exchange and demand reactions in an organism or community that the file does not name
Subsystem of 2014_5_15_model (marichards/methanococcus), a genome-scale metabolic model of an organism or community that the file does not name. It holds 44 reactions.

Boundary reactions, extracellular space, both ways: Mg; Phosphate; H; K; Nitrate; Na; BET; Fe2; Cl-; Cytosine; Sulfate; Uracil; Co2; Thiamin; Urea; fe3; H2O; CO2; Zn2; ddca; Nicotinamide_ribonucleotide; Folate; Cu2; Spermine; Mn2; Ca2; Dephospho-CoA; octadecenoate; Cobinamide; Oxidized_glutathione; NH3.
Boundary reactions, extracellular space, leaves the system: L-Proline; Taurine; HYXN; Formate; Menaquinone_7; Octadecanoate (n-C18:0); Myristic_acid.
Boundary reactions, extracellular space, closed by default: L-Glutamine; O2.
Boundary reactions, cytosol, both ways: glycogenn-1.
Boundary reactions, cytosol, leaves the system: Biomass; EX_Methane.
Boundary reactions, cytosol, enters the system: H2.